Gut microbiome atlas model msp_0020: Phosphonate and phosphinate metabolism
Organism: [Clostridium] clostridioforme 1 (metagenomic species pangenome msp_0020)
4 reactions.
The model file names no subsystems; reactions are grouped by the subsystem or pathway that their identifiers have in BiGG, VMH, KEGG or MetaCyc, so a group may be only a fragment of its pathway.

reaction | equation | compartment | EC | gene rule | PMID
rxn00462: Phosphoenolpyruvate 2,3-phosphonomutase | Phosphoenolpyruvate => H+ + 3-Phosphonopyruvate | cytosol | 5.4.2.9 | - | -
rxn01885: CTP:choline-phosphate cytidylyltransferase | CTP + H+ + 2-Trimethylaminoethylphosphonate <=> PPi + CMP-2-trimethylaminoethylphosphonate | cytosol | 2.7.7.15 | - | -
rxn02900: (2-Aminoethyl)phosphonate:pyruvate aminotransferase | Pyruvate + Ciliatine <=> L-Alanine + Phosphonoacetaldehyde | cytosol | 2.6.1.37 | - | -
rxn14043: acetyl-CoA:demethylphosphinothricin N-acetyltransferase | Acetyl-CoA + Demethylphosphinothricin <=> CoA + N-Adpt | cytosol | 2.3.1.-, 2.3.1.183 | - | -